Cardiolipin Biosynthesis CL(15:0/15:0/i-15:0/24:0) (SMP0278932)

Organism: Mus musculus
Category: Metabolite Pathway / Metabolic

Reactions among these elements:
1. Dihydroxyacetone phosphate + NADH => Glycerol 3-phosphate + NAD; catalyst: Glycerol-3-phosphate dehydrogenase [NAD(+)], cytoplasmic (Gpd1)
2. CDP-DG(15:0/15:0) + Glycerol 3-phosphate => PGP(15:0/15:0) + Cytidine monophosphate; catalyst: CDP-diacylglycerol--glycerol-3-phosphate 3-phosphatidyltransferase, mitochondrial
3. Pentadecanoyl-CoA + Glycerol 3-phosphate => Coenzyme A + LysoPA(15:0/0:0); catalyst: Glycerol-3-phosphate acyltransferase (Gpam), glycerol-3-phosphate acyltransferase
4. LysoPA(15:0/0:0) + Pentadecanoyl-CoA => Coenzyme A + PA(15:0/15:0); catalyst: 1-Acyl-sn-glycerol-3-phosphate acyltransferase epsilon

Proteins:
Glycerol-3-phosphate dehydrogenase [NAD(+)], cytoplasmic (Gpd1, P13707); Glycerol-3-phosphate dehydrogenase [NAD(+)], cytoplasmic (Gpd1, Q5DTS5); 1-Acyl-sn-glycerol-3-phosphate acyltransferase epsilon (Agpat5, Q9D1E8); 1-acyl-sn-glycerol-3-phosphate acyltransferase epsilon (Agpat5, Q8CGN6); Phosphatidate cytidylyltransferase 2 (Cds2, Q99L43); Phosphatidate cytidylyltransferase 2 (Cds2, Q6NSU1); CDP-diacylglycerol--glycerol-3-phosphate 3-phosphatidyltransferase, mitochondrial (Pgs1, Q8BHF7); CDP-diacylglycerol--glycerol-3-phosphate 3-phosphatidyltransferase, mitochondrial (Pgs1, Q8R4R7); Phosphatidylglycerophosphatase and protein-tyrosine phosphatase 1 (Ptpmt1, Q66GT5); Phosphatidylglycerophosphatase and protein-tyrosine phosphatase 1 (Ptpmt1, Q9D622); Glycerol-3-phosphate acyltransferase; Cardiolipin synthase

Genes in the diagram:
Gpam, Crls1

Metabolites:
CDP-DG(15:0/15:0); Coenzyme A; Cytidine monophosphate; Cytidine triphosphate; Dihydroxyacetone phosphate; Glycerol 3-phosphate; Hydrogen Ion; LysoPA(15:0/0:0); NAD; NADH; PA(15:0/15:0); Pentadecanoyl-CoA; PG(16:0/16:0); PGP(15:0/15:0); Phosphate; Pyrophosphate; Water

Description:
Cardiolipin (CL) is an important component of the inner mitochondrial membrane where it constitutes about 20% of the total lipid composition. It is essential for the optimal function of numerous enzymes that are involved in mitochondrial energy metabolism (Wikipedia). Cardiolipin biosynthesis occurs mainly in the mitochondria, but there also exists an alternative synthesis route for CDP-diacylglycerol that takes place in the endoplasmic reticulum. This second route may supplement this pathway. All membrane-localized enzymes are coloured dark green in the image. First, dihydroxyacetone phosphate (or glycerone phosphate) from glycolysis is used by the cytosolic enzyme glycerol-3-phosphate dehydrogenase [NAD(+)] to synthesize sn-glycerol 3-phosphate. Second, the mitochondrial outer membrane enzyme glycerol-3-phosphate acyltransferase esterifies an acyl-group to the sn-1 position of sn-glycerol 3-phosphate to form 1-acyl-sn-glycerol 3-phosphate (lysophosphatidic acid or LPA). Third, the enzyme 1-acyl-sn-glycerol-3-phosphate acyltransferase converts LPA into phosphatidic acid (PA or 1,2-diacyl-sn-glycerol 3-phosphate) by esterifying an acyl-group to the sn-2 position of the glycerol backbone. PA is then transferred to the inner mitochondrial membrane to continue cardiolipin synthesis. Fourth, magnesium-dependent phosphatidate cytidylyltransferase catalyzes the conversion of PA into CDP-diacylglycerol. Fifth, CDP-diacylglycerol--glycerol-3-phosphate 3-phosphatidyltransferase synthesizes phosphatidylglycerophosphate (PGP). Sixth, phosphatidylglycerophosphatase and protein-tyrosine phosphatase dephosphorylates PGP to form phosphatidylglycerol (PG). Last, cardiolipin synthase catalyzes the synthesis of cardiolipin by transferring a phosphatidyl group from a second CDP-diacylglycerol to PG. It requires a divalent metal cation cofactor.

References:
PMID 3027100, PMID 3755721, PMID 3015943, PMID 1721057, PMID 16682971, PMID 16141072